Pathway: Streptomycin biosynthesis - Helicobacter pylori F57
KEGG pathway hex00521
Organism: Helicobacter pylori F57 (Prokaryotes > Bacteria > Campylobacterota > Helicobacter)
Genes are placed on KEGG's reference pathway by orthology. The organism may not use every step.
Class: Metabolism > Biosynthesis of other secondary metabolites

## Reactions
* D-Glucose 1-phosphate <=> D-Glucose 6-phosphate (R08639, EC 5.4.2.2). Catalysed by phosphomannomutase / phosphoglucomutase: algC (HPF57_1234).
* D-Glucose => D-Glucose 6-phosphate. ATP + D-Glucose <=> ADP + D-Glucose 6-phosphate (R00299, EC 2.7.1.2). Catalysed by glucokinase: glk (HPF57_1065).
